One subsystem of Pseudomonas_mandelii (AuReMe/HoloInteract), a genome-scale metabolic model of Pseudomonas mandelii: 3 reactions and 2 genes.

1. S-(hydroxymethyl)glutathione synthase
   formaldehyde + glutathione -> S-(hydroxymethyl)glutathione  (cytosol)

2. S-(hydroxymethyl)glutathione dehydrogenase
   S-(hydroxymethyl)glutathione + NAD(P)+ -> S-formylglutathione + NAD(P)H + H+  (cytosol)
   Genes: K3369_RS06965

3. S-formylglutathione hydrolase
   S-formylglutathione + H2O -> H+ + formate + glutathione  (cytosol)
   Genes: K3369_RS06970

Subsystem: formaldehyde oxidation II (glutathione-dependent)